Valine, leucine and isoleucine biosynthesis in Odoribacter splanchnicus
Subsystem of 28118.0 (lanl/friendlyNets), a genome-scale metabolic model of Odoribacter splanchnicus. It holds 11 reactions and 10 genes.
The model file names no subsystems; reactions are grouped by the subsystem or pathway that their identifiers have in BiGG, VMH, KEGG or MetaCyc, so a group may be only a fragment of its pathway.

1. acetyl-CoA:3-methyl-2-oxobutanoate C-acetyltransferase (thioester-hydrolysing, carboxymethyl-forming), EC 2.3.3.13, 4.1.3.12
   H2O + Acetyl-CoA + 3-Methyl-2-oxobutanoate → 2-Isopropylmalate + CoA + H+  (cytosol)
   Genes: SNV42432.1

2. 2-Isopropylmalate hydro-lyase, EC 4.2.1.33
   2-Isopropylmalate ⇌ H2O + 2-Isopropylmaleate  (cytosol)
   Genes: (SNV42421.1 and (SNV42426.1 or SNV29936.1)) or SNV42426.1 or SNV29936.1 or SNV42421.1

3. 3-Isopropylmalate hydro-lyase, EC 4.2.1.33
   3-Isopropylmalate ⇌ 2-Isopropylmaleate + H2O  (cytosol)
   Genes: (SNV42421.1 and (SNV42426.1 or SNV29936.1)) or SNV42426.1 or SNV29936.1 or SNV42421.1

4. (R)-2,3-Dihydroxy-3-methylpentanoate:NADP+ oxidoreductase (isomerizing), EC 1.1.1.86
   2,3-Dihydroxy-3-methylvalerate + NADP ⇌ (R)-3-Hydroxy-3-methyl-2-oxopentanoate + NADPH + H+  (cytosol)
   Genes: SNV42437.1

5. 3-Isopropylmalate:NAD+ oxidoreductase, EC 1.1.1.85
   NAD + 3-Isopropylmalate ⇌ 2-isopropyl-3-oxosuccinate + NADH + H+  (cytosol)
   Genes: SNV42417.1

6. 2-Oxo-4-methyl-3-carboxypentanoate decarboxylation
   H+ + 2-isopropyl-3-oxosuccinate → CO2 + 4MOP  (cytosol)

7. (R)-2,3-Dihydroxy-3-methylpentanoate hydro-lyase, EC 4.2.1.9
   2,3-Dihydroxy-3-methylvalerate → H2O + 3MOP  (cytosol)
   Genes: SNV42453.1

8. (2R,3S)-3-methylmalate:NAD+ oxidoreductase, EC 1.1.1.85
   NADH + CO2 + 2-Oxobutyrate ⇌ D-erythro-3-Methylmalate + NAD  (cytosol)
   Genes: SNV42417.1

9. (R)-2,3-Dihydroxy-3-methylbutanoate:NADP+ oxidoreductase (isomerizing), EC 1.1.1.86
   NADP + 2,3-Dihydroxy-isovalerate ⇌ 2-Oxo-3-hydroxyisovalerate + NADPH + H+  (cytosol)
   Genes: SNV42437.1

10. pyruvate:2-oxobutanoate acetaldehydetransferase (decarboxylating), EC 2.2.1.6
   Pyruvate + H+ + 2-Oxobutyrate → 2-Aceto-2-hydroxybutanoate + CO2  (cytosol)
   Genes: SNV42442.1 or SNV42448.1 or SNV26683.1

11. (S)-2-Aceto-2-hydroxybutanoate:NADP+ oxidoreductase (isomerizing), EC 1.1.1.86, 5.4.99.3
   2-Aceto-2-hydroxybutanoate → (R)-3-Hydroxy-3-methyl-2-oxopentanoate  (cytosol)